Gut microbiome atlas model msp_0015: Caprolactam degradation
Organism: Roseburia faecis (metagenomic species pangenome msp_0015)
3 reactions.
The model file names no subsystems; reactions are grouped by the subsystem or pathway that their identifiers have in BiGG, VMH, KEGG or MetaCyc, so a group may be only a fragment of its pathway.

1. cyclohexanol:NAD+ oxidoreductase (rxn01597), EC 1.1.1.90, 1.1.1.245
   NADH + H+ + Cyclohexanone → NAD + Hexalin  (cytosol)

2. epsilon-Caprolactone lactonohydrolase (rxn02663), EC 3.1.1.17
   H2O + 2-Oxepanone → H+ + 6-Hydroxyhexanoate  (cytosol)

3. 6-Hydroxyhexanoate:NADP+ oxidoreductase (rxn03546), EC 1.1.1.2
   NADPH + H+ + 6-Oxohexanoate → NADP + 6-Hydroxyhexanoate  (cytosol)